Cell wall biosynthesis in Pseudomonas aeruginosa PA45
Subsystem of AGORA2 Pseudomonas aeruginosa PA45, a genome-scale metabolic model of Pseudomonas aeruginosa PA45, version 2.01. It holds 38 reactions and 43 genes.
Reactions are grouped by the subsystem they have in other AGORA2 strains.

1. dTDP-4-amino-4,6-dideoxy-D-glucose ammonia-lyase(dTDP-3-oxo-4,6-dideoxy-D-glucose-forming)
   dTDP-4-amino-4,6-dideoxy-D-galactose <=> dTDP-3-oxo-4,6-dideoxy-D-glucose + Ammonium  (cytoplasm)
   Genes: H734_RS23370 or WP_003099980.1 or H734_RS15740

2. R07384
   CMP + 2 H+ + Plasmenylethanolamine <=> 1-Alkenyl-2-acylglycerol + CDP-ethanolamine(1-)  (cytoplasm)
   Genes: H734_RS20310 or WP_003094129.1

3. Plasmenylethanolamine ethanolamine phosphohydrolase
   H2O + Plasmenylethanolamine <=> 1-Alkenyl-2-acylglycerol + O-phosphonatoethanaminium(1-)  (cytoplasm)
   Genes: H734_RS18305 or H734_RS12935 or WP_003458417.1

4. Ethanolamine ammonia-lyase, EC 4.3.1.7
   Ethanolamine => Acetaldehyde + Ammonium  (cytoplasm)
   Genes: H734_RS16570 or H734_RS16575 or WP_003114907.1 or H734_RS09195 or WP_003451786.1 or WP_023085992.1 or WP_003092055.1 or H734_RS13930

5. Ethanolamine phosphorylase, EC 4.99.1.-
   Ethanolamine + phosphate => (2-Aminoethyl)phosphonate + Hydrogen peroxide  (cytoplasm)
   Genes: H734_RS09105

6. glucosamine-1-phosphate N-acetyltransferase, EC 2.3.1.157
   Acetyl-CoA + D-Glucosamine 1-phosphate => N-Acetyl-D-glucosamine 1-phosphate + CoA + H+  (cytoplasm)
   Genes: 1295076.3.5373_5_4.peg

7. glutamine synthetase (uaaAgld), EC 6.3.1.2
   ATP + Ammonium + Undecaprenyl-diphospho-N-acetylmuramoyl-(N-acetylglucosamine)-L-alanyl-D-glutamyl-L-lysyl-D-alanyl-D-alanine => ADP + H+ + phosphate + Undecaprenyl-diphospho-N-acetylmuramoyl-(N-acetylglucosamine)-L-alanyl-D-glutaminyl-L-lysyl-D-alanyl-D-alanine  (cytoplasm)
   Genes: H734_RS24445

8. Hexadecanoyl(palmitoyl)-glycerol-3-phosphate O-acyltransferase
   Glycerol 3-phosphate + fa6coa,Iso-C16:0 CoA Isohexadecanoyl-CoA <=> 1-hexadecanoyl-sn-glycerol 3-phosphate + CoA  (cytoplasm)
   Genes: WP_003085061.1 or H734_RS14735 or (H734_RS29880 and H734_RS11130)

9. phosphoglucosamine mutase, EC 5.4.2.10
   D-Glucosamine 1-phosphate <=> D-Glucosamine 6-phosphate  (cytoplasm)
   Genes: 1295076.3.4515_3.peg

10. Stearoyl-glycerol-3-phosphate O-acyltransferase
   Glycerol 3-phosphate + Stearoyl-CoA (n-C18:0CoA) => 1-octadecanoyl-sn-glycerol 3-phosphate + CoA  (cytoplasm)
   Genes: WP_003085061.1 or H734_RS14735 or (H734_RS29880 and H734_RS11130)

11. Tetradecanoyl-CoA(myristoyl)-glycerol-3-phosphate O-acyltransferase
   Glycerol 3-phosphate + Tetradecanoyl-CoA (n-C14:0CoA) <=> 1-tetradecanoyl-sn-glycerol 3-phosphate + CoA  (cytoplasm)
   Genes: WP_003085061.1 or H734_RS14735 or (H734_RS11130 and H734_RS29880)

12. DTDP-4-Dehydrorhamnose 3, 5-Epimerase, EC 5.1.3.13
   dTDP-4-dehydro-6-deoxy-alpha-D-glucose(2-) => dTDP-4-dehydro-6-deoxy-L-mannose(2-)  (cytoplasm)
   Genes: WP_003096184.1 or H734_RS24750

13. myristoyl-lipoteichoic acid synthesis (n=24), linked, N-acetylglucosamine substituted, EC 2.7.8.-
   Myristoyllipoteichoic acid (n=24), linked, unsubstituted + 24 UDP-N-acetyl-alpha-D-glucosamine(2-) <=> 24 H+ + Myristoyllipoteichoic acid (n=24), linked, N-acetyl-D-glucosamine + 24 UDP  (cytoplasm)
   Genes: H734_RS12050

14. palmitoyl-lipoteichoic acid synthesis (n=24), linked, N-acetylglucosamine substituted, EC 2.7.8.-
   Palmitoyllipoteichoic acid (n=24), linked, unsubstituted + 24 UDP-N-acetyl-alpha-D-glucosamine(2-) <=> 24 H+ + Palmitoyllipoteichoic acid (n=24), linked, N-acetyl-D-glucosamine + 24 UDP  (cytoplasm)
   Genes: H734_RS12050

15. stearoyl-lipoteichoic acid synthesis (n=24), linked, N-acetylglucosamine substituted, EC 2.7.8.-
   Stearoyllipoteichoic acid (n=24), linked, unsubstituted + 24 UDP-N-acetyl-alpha-D-glucosamine(2-) <=> 24 H+ + Stearoyllipoteichoic acid (n=24), linked, N-acetyl-D-glucosamine + 24 UDP  (cytoplasm)
   Genes: H734_RS12050

16. anteisopentadecanoyl-lipoteichoic acid synthesis (n=24), linked, N-acetylglucosamine substituted, EC 2.7.8.-
   Anteisopentadecanoyllipoteichoic acid (n=24), linked, unsubstituted + 24 UDP-N-acetyl-alpha-D-glucosamine(2-) <=> Anteisopentadecanoyllipoteichoic acid (n=24), linked, N-acetyl-D-glucosamine + 24 H+ + 24 UDP  (cytoplasm)
   Genes: H734_RS12050

17. anteisoheptadecanoyl-lipoteichoic acid synthesis (n=24), linked, N-acetylglucosamine substituted, EC 2.7.8.-
   Anteisoheptadecanoyllipoteichoic acid (n=24), linked, unsubstituted + 24 UDP-N-acetyl-alpha-D-glucosamine(2-) <=> Anteisoheptadecanoyllipoteichoic acid (n=24), linked, N-acetyl-D-glucosamine + 24 H+ + 24 UDP  (cytoplasm)
   Genes: H734_RS12050

18. isotetradecanoyl-lipoteichoic acid synthesis (n=24), linked, N-acetylglucosamine substituted, EC 2.7.8.-
   Isotetradecanoyllipoteichoic acid (n=24), linked, unsubstituted + 24 UDP-N-acetyl-alpha-D-glucosamine(2-) <=> 24 H+ + Isotetradecanoyllipoteichoic acid (n=24), linked, N-acetyl-D-glucosamine + 24 UDP  (cytoplasm)
   Genes: H734_RS12050

19. isopentadecanoyl-lipoteichoic acid synthesis (n=24), linked, N-acetylglucosamine substituted, EC 2.7.8.-
   Isopentadecanoyllipoteichoic acid (n=24), linked, unsubstituted + 24 UDP-N-acetyl-alpha-D-glucosamine(2-) <=> 24 H+ + Isopentadecanoyllipoteichoic acid (n=24), linked, N-acetyl-D-glucosamine + 24 UDP  (cytoplasm)
   Genes: H734_RS12050

20. isohexadecanoyl-lipoteichoic acid synthesis (n=24), linked, N-acetylglucosamine substituted, EC 2.7.8.-
   Isohexadecanoyllipoteichoic acid (n=24), linked, unsubstituted + 24 UDP-N-acetyl-alpha-D-glucosamine(2-) <=> 24 H+ + Isohexadecanoyllipoteichoic acid (n=24), linked, N-acetyl-D-glucosamine + 24 UDP  (cytoplasm)
   Genes: H734_RS12050

21. isoheptadecanoyl-lipoteichoic acid synthesis (n=24), linked, N-acetylglucosamine substituted, EC 2.7.8.-
   Isoheptadecanoyllipoteichoic acid (n=24), linked, unsubstituted + 24 UDP-N-acetyl-alpha-D-glucosamine(2-) <=> 24 H+ + Isoheptadecanoyllipoteichoic acid (n=24), linked, N-acetyl-D-glucosamine + 24 UDP  (cytoplasm)
   Genes: H734_RS12050

22. UDP-N-acetylenolpyruvoylglucosamine reductase, EC 1.1.1.158
   H+ + NADPH + UDP-N-acetyl-3-O-(1-carboxyvinyl)-D-glucosamine => NADP+ + UDP-N-acetylmuramate  (cytoplasm)
   Genes: WP_003452487.1 or H734_RS11170

23. UDP-N-acetylmuramoyl-L-alanine synthetase, EC 6.3.2.8
   L-alanine + ATP + UDP-N-acetylmuramate => ADP + H+ + phosphate + UDP-N-acetylmuramoyl-L-alanine  (cytoplasm)
   Genes: H734_RS20290

24. UDP-N-acetylmuramoyl-L-alanyl-D-glutamate synthetase, EC 6.3.2.9
   ATP + D-Glutamate + UDP-N-acetylmuramoyl-L-alanine => ADP + H+ + phosphate + UDP-N-acetylmuramoyl-L-alanyl-D-glutamate  (cytoplasm)
   Genes: WP_003103104.1 or H734_RS20305

25. UDP-N-acetylmuramoyl-L-alanyl-D-glutamate:L-lysine ligase
   ATP + L-lysine + UDP-N-acetylmuramoyl-L-alanyl-D-glutamate <=> ADP + H+ + phosphate + UDP-N-acetylmuramoyl-L-alanyl-alpha-D-glutamyl-L-lysine  (cytoplasm)
   Genes: H734_RS25075 or WP_003096321.1

26. UDP-N-acetylmuramoyl-L-alanyl-D-glutamyl-meso-2,6-diaminopimelate synthetase, EC 6.3.2.13
   meso-2,6-Diaminoheptanedioate + ATP + UDP-N-acetylmuramoyl-L-alanyl-D-glutamate => ADP + H+ + phosphate + UDP-N-acetylmuramoyl-L-alanyl-D-gamma-glutamyl-meso-2,6-diaminopimelate  (cytoplasm)
   Genes: H734_RS20320

27. UDP-N-acetylmuramoyl-L-alanyl-D-glutamyl-meso-2,6-diaminopimeloyl-D-alanyl-D-alanine synthetase, EC 6.3.2.15
   D-Alanyl-D-alanine + ATP + UDP-N-acetylmuramoyl-L-alanyl-D-gamma-glutamyl-meso-2,6-diaminopimelate => ADP + H+ + phosphate + UDP-N-acetylmuramoyl-L-alanyl-D-glutamyl-meso-2,6-diaminopimeloyl-D-alanyl-D-alanine  (cytoplasm)

28. phospho-N-acetylmuramoyl-pentapeptide-transferase (meso-2,6-diaminopimelate), EC 2.7.8.13
   Undecaprenyl phosphate + UDP-N-acetylmuramoyl-L-alanyl-D-glutamyl-meso-2,6-diaminopimeloyl-D-alanyl-D-alanine => Undecaprenyl-diphospho-N-acetylmuramoyl-L-alanyl-D-glutamyl-meso-2,6-diaminopimeloyl-D-alanyl-D-alanine + UMP  (cytoplasm)
   Genes: H734_RS20310 or WP_003094129.1

29. UDP-N-acetylglucosamine-N-acetylmuramyl-(pentapeptide)pyrophosphoryl-undecaprenol N-acetylglucosamine transferase, EC 2.4.1.227
   UDP-N-acetyl-alpha-D-glucosamine(2-) + Undecaprenyl-diphospho-N-acetylmuramoyl-L-alanyl-D-glutamyl-meso-2,6-diaminopimeloyl-D-alanyl-D-alanine => H+ + Undecaprenyl-diphospho-N-acetylmuramoyl-(N-acetylglucosamine)-L-ala-D-glu-meso-2,6-diaminopimeloyl-D-ala-D-ala + UDP  (cytoplasm)
   Genes: WP_003103107.1 or H734_RS20295

30. glutamine synthetase (uaagmda), EC 6.3.1.2
   ATP + Ammonium + Undecaprenyl-diphospho-N-acetylmuramoyl-(N-acetylglucosamine)-L-ala-D-glu-meso-2,6-diaminopimeloyl-D-ala-D-ala => ADP + H+ + phosphate + Undecaprenyl-diphospho-N-acetylmuramoyl-(N-acetylglucosamine)-L-alanyl-D-glutaminyl-meso-2,6-diaminopimeloyl-D-alanyl-D-alanine  (cytoplasm)
   Genes: H734_RS24445

31. Peptidoglycan subunit synthesis
   Peptidoglycan polymer (n-1 subunits) + H+ + Undecaprenyl-diphospho-N-acetylmuramoyl-(N-acetylglucosamine)-L-ala-D-glu-meso-2,6-diaminopimeloyl-D-ala-D-ala => Peptidoglycan polymer (n subunits) + CO2 + Undecaprenyl diphosphate  (cytoplasm)
   Genes: H734_RS24080 or H734_RS22295

32. undecaprenyl-diphosphatase, EC 3.6.1.27
   H2O + Undecaprenyl diphosphate => H+ + phosphate + Undecaprenyl phosphate  (cytoplasm)
   Genes: H734_RS05205 or WP_003113476.1

33. UDP-N-acetylglucosamine:undecaprenylphosphate N-acetylglucosamine -1-phosphate transferase, EC 2.7.8.33
   UDP-N-acetyl-alpha-D-glucosamine(2-) + Undecaprenyl phosphate => UMP + Undecaprenyl diphospho N-acetyl-glucosamine  (cytoplasm)
   Genes: H734_RS12050

34. phospho-N-acetylmuramoyl-pentapeptide-transferase (gamma-glutamate), EC 2.7.8.13
   UDP-N-acetylmuramoyl-L-alanyl-gamma-D-glutamyl-L-lysyl-D-alanyl-D-alanine + Undecaprenyl phosphate => Undecaprenyl-diphospho-N-acetylmuramoyl-L-alanyl-gamma-D-glutamyl-L-lysyl-D-alanyl-D-alanine + UMP  (cytoplasm)
   Genes: WP_003094129.1 or H734_RS20310

35. UDP-N-acetylglucosamine-N-acetylmuramyl-(pentapeptide)pyrophosphoryl-undecaprenol N-acetylglucosamine transferase, EC 2.4.1.227
   Undecaprenyl-diphospho-N-acetylmuramoyl-L-alanyl-gamma-D-glutamyl-L-lysyl-D-alanyl-D-alanine + UDP-N-acetyl-alpha-D-glucosamine(2-) => H+ + Undecaprenyl-diphospho-N-acetylmuramoyl-(N-acetylglucosamine)-L-alanyl-gamma-D-glutamyl-L-lysyl-D-alanyl-D-alanine + UDP  (cytoplasm)
   Genes: WP_003103107.1 or H734_RS20295

36. glutamine synthetase (uaaGgla), EC 6.3.1.2
   ATP + Ammonium + Undecaprenyl-diphospho-N-acetylmuramoyl-(N-acetylglucosamine)-L-alanyl-gamma-D-glutamyl-L-lysyl-D-alanyl-D-alanine => ADP + H+ + phosphate + Undecaprenyl-diphospho-N-acetylmuramoyl-(N-acetylglucosamine)-L-alanyl-D-isoglutaminyl-L-lysyl-D-alanyl-D-alanine  (cytoplasm)
   Genes: H734_RS24445

37. Undecaprenyl diphosphate synthase, EC 2.5.1.31
   Farnesyl diphosphate + 8 Isopentenyl diphosphate => 8 Diphosphate + Undecaprenyl diphosphate  (cytoplasm)
   Genes: H734_RS14630

38. URFGTT, EC 2.1.1.-
   2-Octaprenyl-6-methoxy-1,4-benzoquinone + S-Adenosyl-L-methionine => 2-Octaprenyl-3-methyl-6-methoxy-1,4-benzoquinone + S-Adenosyl-L-homocysteine + H+  (cytoplasm)
   Genes: 1295076.3.4846_13.peg

Genes: H734_RS12050, H734_RS23370, WP_003099980.1, H734_RS15740, H734_RS25075, WP_003096321.1, H734_RS20310, WP_003094129.1, H734_RS16570, H734_RS16575, WP_003114907.1, H734_RS09195, WP_003451786.1, WP_023085992.1, WP_003092055.1, H734_RS13930, H734_RS09105, 1295076.3.5373_5_4.peg, H734_RS24445, WP_003085061.1, H734_RS14735, H734_RS29880, H734_RS11130, H734_RS24080, H734_RS22295, 1295076.3.4515_3.peg, H734_RS18305, H734_RS12935, WP_003458417.1, WP_003096184.1, H734_RS24750, H734_RS20320, WP_003103107.1, H734_RS20295, WP_003103104.1, H734_RS20305, H734_RS20290, WP_003452487.1, H734_RS11170, H734_RS05205, WP_003113476.1, H734_RS14630, 1295076.3.4846_13.peg